One subsystem of KBase model GCF_001553605.1, a genome-scale metabolic model of Desulfovibrio fairfieldensis: 7 reactions and 11 genes.
The model file names no subsystems; reactions are grouped by the subsystem or pathway that their identifiers have in BiGG, VMH, KEGG or MetaCyc, so a group may be only a fragment of its pathway.

reaction | equation | compartment | EC | gene rule | PMID
6-Phospho-D-glucono-1,5-lactone lactonohydrolase | H2O + 6-phospho-D-glucono-1-5-lactone -> H+ + 6-Phospho-D-gluconate | cytosol | 3.1.1.31 | AXF13_RS03985 | -
sedoheptulose-7-phosphate:D-glyceraldehyde-3-phosphate glyceronetransferase | Glyceraldehyde3-phosphate + Sedoheptulose7-phosphate <-> D-fructose-6-phosphate + D-Erythrose4-phosphate | cytosol | 2.2.1.2 | AXF13_RS09280 | -
D-Gluconate:(acceptor) 2-oxidoreductase | FAD + H+ + GLCN <-> 2-Dehydro-D-gluconate + FADH2 | cytosol | 1.1.99.3 | AXF13_RS04150 or AXF13_RS04155 or AXF13_RS04145 | -
Sedoheptulose-7-phosphate:D-glyceraldehyde-3-phosphate glycolaldehyde transferase | Glyceraldehyde3-phosphate + Sedoheptulose7-phosphate <-> ribose-5-phosphate + D-Xylulose5-phosphate | cytosol | 2.2.1.1 | AXF13_RS10905 or AXF13_RS13965 or AXF13_RS13970 | -
D-ribose-5-phosphate aldose-ketose-isomerase | ribose-5-phosphate <-> D-Ribulose5-phosphate | cytosol | 5.3.1.6 | AXF13_RS05460 | -
D-Ribulose-5-phosphate 3-epimerase | D-Ribulose5-phosphate <-> D-Xylulose5-phosphate | cytosol | 5.1.3.1 | AXF13_RS10910 | -
ATP:D-ribose-5-phosphate diphosphotransferase | ATP + ribose-5-phosphate <-> AMP + H+ + PRPP | cytosol | 2.7.6.1 | AXF13_RS05430 | -

Genes: AXF13_RS05460, AXF13_RS10910, AXF13_RS03985, AXF13_RS09280, AXF13_RS05430, AXF13_RS04150, AXF13_RS04155, AXF13_RS04145, AXF13_RS10905, AXF13_RS13965, AXF13_RS13970

Subsystem: Pentose phosphate pathway